Ubiquinone and other terpenoid-quinone biosynthesis in Enterococcus faecium VAN 219
Subsystem of AGORA2 Enterococcus faecium VAN 219, a genome-scale metabolic model of Enterococcus faecium VAN 219, version 2.01. It holds 19 reactions and 2 genes.

- chorismate ⇌ Isochorismate in the cytosol. isochorismate synthase (EC 5.4.99.6), no gene assigned. MetaNetX MNXR3070.
- 2-Oxoglutarate + H+ + Isochorismate ⇌ 2-Succinyl-6-hydroxy-2,4-cyclohexadiene-1-carboxylate + CO2 + Pyruvate in the cytosol. 2 succinyl 6 hydroxy 2 4 cyclohexadiene 1 carboxylate synthase (EC 4.2.99.20, 2.2.1.9), no gene assigned. MetaNetX MNXR27537.
- 2-Succinyl-6-hydroxy-2,4-cyclohexadiene-1-carboxylate → H2O + o-Succinylbenzoate in the cytosol. O-succinylbenzoate-CoA synthase (EC 4.2.1.-), no gene assigned. MetaNetX MNXR4945.
- ATP + CoA + o-Succinylbenzoate → AMP + Diphosphate + O-Succinylbenzoyl-CoA in the cytosol. o-succinylbenzoate-CoA ligase (EC 6.2.1.26), no gene assigned. MetaNetX MNXR4944.
- H+ + O-Succinylbenzoyl-CoA → 1,4-Dihydroxy-2-naphthoyl-CoA + H2O in the cytosol. 1,4-dihydroxy-2-naphthoyl-CoA synthase, no gene assigned.
- 1,4-Dihydroxy-2-naphthoyl-CoA + H2O → CoA + 1,4-Dihydroxy-2-naphthoate + H+ in the cytosol. 1,4-dihydroxy-2-naphthoyl-CoA hydrolase, no gene assigned.
- 1,4-Dihydroxy-2-naphthoate + all-trans-Octaprenyl diphosphate → 2-Demethylmenaquinone 8 + CO2 + H+ + Diphosphate in the cytosol. 1,4-dihydroxy-2-naphthoate octaprenyltransferase, encoded by 1157466.3.757.peg.
- 2-Demethylmenaquinone 8 + S-Adenosyl-L-methionine ⇌ S-Adenosyl-L-homocysteine + H+ + Menaquinone 8 in the cytosol. S-adenosylmethione:2-demthylmenaquinone methyltransferase (menaquinone 8), no gene assigned. MetaNetX MNXR68360.
- S-Adenosyl-L-homocysteine + Menaquinol 7 + NADP+ → 2-Demethylmenaquinone 7 + S-Adenosyl-L-methionine + NADPH in the cytosol. S-adenosylmethione,2-demthylmenaquinone methyltransferase (menaquinone 7), no gene assigned. MetaNetX MNXR93929.
- 2-Demethylmenaquinone 7 + CO2 + NADH + Diphosphate → 1,4-Dihydroxy-2-naphthoate + all-trans-Heptaprenyl diphosphate + NAD+ in the cytosol. 1,4-dihydroxy-2-naphthoate polyprenyltransferase (EC 2.5.1.74), no gene assigned. MetaNetX MNXR79883.
- 1,4-Dihydroxy-2-naphthoate + H+ + all-trans-Octaprenyl diphosphate → 2-Demethylmenaquinol 8 + CO2 + Diphosphate in the cytosol. 1,4-dihydroxy-2-naphthoate octaprenyltransferase (EC 2.5.1.74), no gene assigned. MetaNetX MNXR55224.
- 2-Demethylmenaquinol 8 + S-Adenosyl-L-methionine → S-Adenosyl-L-homocysteine + H+ + Menaquinol 8 in the cytosol. S-adenosylmethione:2-demthylmenaquinole methyltransferase (menaquinone 8) (EC 2.1.1.163), no gene assigned. MetaNetX MNXR710.
- 2-Octaprenyl-3-methyl-5-hydroxy-6-methoxy-1,4-benzoquinol + S-Adenosyl-L-methionine → S-Adenosyl-L-homocysteine + H+ + Ubiquinol-8 in the cytosol. 3-Dimethylubiquinonol 3-methyltransferase (EC 2.1.1.64), no gene assigned. MetaNetX MNXR1632.
- 2-Octaprenyl-6-methoxy-1,4-benzoquinol + S-Adenosyl-L-methionine → 2-Octaprenyl-3-methyl-6-methoxy- 1,4-benzoquinol + S-Adenosyl-L-homocysteine + H+ in the cytosol. 2-Octaprenyl-6-methoxy-benzoquinol methylase (EC 2.1.1.201), no gene assigned. MetaNetX MNXR69584.
- 2-Octaprenyl-3-methyl-6-methoxy- 1,4-benzoquinol + 2 ATP + 3 H2O + NAD+ → 2-Octaprenyl-3-methyl-5-hydroxy-6-methoxy-1,4-benzoquinol + 2 ADP + 3 H+ + NADH + 2 phosphate in the cytosol. 2-Octaprenyl-3-methyl-6-methoxy-1,4-benzoquinol hydroxylase (anaerobic) (EC 1.14.13.-), no gene assigned. MetaNetX MNXR69587.
- O-Succinylbenzoyl-CoA → CoA + 1,4-Dihydroxy-2-naphthoate in the cytosol. naphthoate synthase (EC 4.1.3.36), no gene assigned. MetaNetX MNXR3857.
- 2-Octaprenyl-6-methoxyphenol + 2 ATP + 3 H2O + NAD+ → 2-Octaprenyl-6-methoxy-1,4-benzoquinol + 2 ADP + 3 H+ + NADH + 2 phosphate in the cytosol. 2-octaprenyl-6-methoxyphenol hydroxylase (anaerobic) (EC 1.14.13.-), no gene assigned.
- 3-Octaprenyl-4-hydroxybenzoate + H+ → 2-Octaprenylphenol + CO2 in the cytosol. Octaprenyl-hydroxybenzoate decarboxylase (EC 4.1.1.-), encoded by 1157466.3.382_6.peg. MetaNetX MNXR3978.
- 2-Octaprenylphenol + 2 ATP + 3 H2O + NAD+ → 2-Octaprenyl-6-hydroxyphenol + 2 ADP + 3 H+ + NADH + 2 phosphate in the cytosol. 2-Octaprenylphenol hydroxylase (anaerobic), no gene assigned. MetaNetX MNXR3981.